# De Novo Triacylglycerol Biosynthesis TG(18:0/18:1(11Z)/14:1(9Z)) (PW134821)

Organism: Mus musculus
Category: Metabolic
Propagated by homology from PW019322

## Reactions among these elements
1. Dihydroxyacetone phosphate + NADH => Glycerol 3-phosphate + NAD; catalysed by Glycerol-3-phosphate dehydrogenase [NAD(+)], cytoplasmic (Gpd1)
2. Stearoyl-CoA + Glycerol 3-phosphate => Coenzyme A + LysoPA(18:0/0:0); catalysed by Glycerol-3-phosphate acyltransferase (Gpam), glycerol-3-phosphate acyltransferase
3. LysoPA(18:0/0:0) + cis-Vaccenoyl-CoA => Coenzyme A + PA(18:0/18:1(11Z)); catalysed by 1-Acyl-sn-glycerol-3-phosphate acyltransferase (Agpat2)
4. PA(18:0/18:1(11Z)) + Water => DG(18:0/18:1(11Z)/0:0) + Phosphate; catalysed by Phosphatidate phosphatase (Lpin1)
5. DG(18:0/18:1(11Z)/0:0) + Myristoleoyl-CoA => TG(18:0/18:1(11Z)/14:1(9Z)) + Coenzyme A; catalysed by Diacylglycerol O-acyltransferase

## Proteins
Glycerol-3-phosphate dehydrogenase [NAD(+)], cytoplasmic (Gpd1, P13707)

## Metabolites
cis-Vaccenoyl-CoA; Coenzyme A; DG(18:0/18:1(11Z)/0:0); Dihydroxyacetone phosphate; Glycerol 3-phosphate; Hydrogen Ion; LysoPA(18:0/0:0); Myristoleoyl-CoA; NAD; NADH; PA(18:0/18:1(11Z)); Phosphate; Stearoyl-CoA; TG(18:0/18:1(11Z)/14:1(9Z)); Water

## Description
A triglyceride (TG, triacylglycerol, TAG, or triacylglyceride) is an ester derived from glycerol and three fatty acids. Triglycerides are the main constituents of body fat in humans and other animals, as well as vegetable fat. They are also present in the blood to enable the bidirectional transference of adipose fat and blood glucose from the liver, and are a major component of human skin oils. (Wikipedia) De novo biosynthesis of triglycerides is also known as the phosphatidic acid pathway, and it is mainly associated with the liver and adipose tissue. All membrane-localized enzymes are coloured dark green in the image. First, dihydroxyacetone phosphate (or glycerone phosphate) from glycolysis is used by the cytosolic enzyme glycerol-3-phosphate dehydrogenase [NAD(+)] to synthesize sn-glycerol 3-phosphate. Second, the mitochondrial outer membrane enzyme glycerol-3-phosphate acyltransferase esterifies an acyl-group to the sn-1 position of sn-glycerol 3-phosphate to form 1-acyl-sn-glycerol 3-phosphate (lysophosphatidic acid or LPA). The next three steps are localized to the endoplasmic reticulum membrane. The enzyme 1-acyl-sn-glycerol-3-phosphate acyltransferase converts LPA into phosphatidic acid (1,2-diacyl-sn-glycerol 3-phosphate) by esterifying an acyl-group to the sn-2 position of the glycerol backbone. Next, magnesium-dependent phosphatidate phosphatase catalyzes the conversion of phosphatidic acid into diacylglycerol. Last, the enzyme diacylglycerol O-acyltransferase synthesizes triacylglycerol from diacylglycerol and a fatty acyl-CoA.